One subsystem of ArabidopsisJuvenileLeafModel (emilpaulitz/PCM), a genome-scale metabolic model of Arabidopsis thaliana: 5 reactions and 5 genes.

1. L-aspartate:oxygen oxidoreductase, EC 1.4.3.-
   O2 + L-aspartate → H2O2 + iminoaspartate  (plastid)
   Genes: AO [AT5G14760]

2. glycerone phosphate:iminosuccinate alkyltransferase (cyclizing)
   dihydroxyacetone phosphate + iminoaspartate → 2 H2O + quinolinate + phosphate + 3 H+  (plastid)
   Genes: QS [AT5G50210]

3. Nicotinate-nucleotide pyrophosphorylase (carboxylating), EC 2.4.2.19
   quinolinate + 5-phosphoribosyl 1-pyrophosphate + H+ → diphosphate + CO2 + nicotinic acid mononucleotide  (plastid)
   Genes: QPT [AT2G01350]

4. Nicotinate phosphoribosyltransferase, EC 2.4.2.11
   diphosphate + nicotinic acid mononucleotide ⇌ nicotinate + H+ + 5-phosphoribosyl 1-pyrophosphate  (vacuole)
   Genes: NAPRT1 [AT4G36940] or NAPRT2 [AT2G23420]

5. Nicotinate phosphoribosyltransferase, EC 2.4.2.11
   diphosphate + nicotinic acid mononucleotide ⇌ nicotinate + H+ + 5-phosphoribosyl 1-pyrophosphate  (peroxisome)
   Genes: NAPRT1 [AT4G36940] or NAPRT2 [AT2G23420]

Genes: AO, QPT, NAPRT1, NAPRT2, QS

Subsystem: Nicotinate and nicotinamide metabolism/Biosynthesis of alkaloids derived from ornithine, lysine and nicotinic acid